oleate biosynthesis IV (anaerobic) in an organism or community that the file does not name
Subsystem of BL7 (wtscott31/megasphaera-mjr8396c-gem), a genome-scale metabolic model of an organism or community that the file does not name. It holds 60 reactions and 3 genes.

- H+ + NADH + But-2-enoyl-[acyl-carrier protein] -> NAD + Butyryl-ACP in the cytosol. Butyryl-[acyl-carrier protein]:malonyl-CoA C-acyltransferase(decarboxylating, oxoacyl- and enoyl-reducing) (EC 2.3.1.85, 2.3.1.86), no gene assigned.
- H+ + Butyryl-ACP + Malonyl-acyl-carrierprotein- -> CO2 + 3-Oxohexanoyl-[acp] + ACP in the cytosol. butyryl-[acyl-carrier protein]:malonyl-[acyl-carrier-protein] C-acyltransferase (decarboxylating) (EC 2.3.1.179, 2.3.1.41), encoded by APHX01000032_1_13 or APHX01000032_1_16 or APHX01000032_1_18.
- NADP + D-3-Hydroxyhexanoyl-[acp] <-> H+ + NADPH + 3-Oxohexanoyl-[acp] in the cytosol. (3R)-3-Hydroxyhexanoyl-[acyl-carrier-protein]:NADP+ oxidoreductase (EC 1.1.1.100), encoded by APHX01000032_1_16.
- H+ + NADH + (2E)-Dodecenoyl-[acp] -> NAD + Dodecanoyl-ACP in the cytosol. Dodecanoyl-[acyl-carrier protein]:malonyl-CoA C-acyltransferase(decarboxylating, oxoacyl- and enoyl-reducing) (EC 2.3.1.85, 2.3.1.86), no gene assigned.
- H+ + Dodecanoyl-ACP + Malonyl-acyl-carrierprotein- -> CO2 + 3-oxotetradecanoyl-acp + ACP in the cytosol. dodecanoyl-[acyl-carrier-protein]:malonyl-[acyl-carrier-protein] C-acyltransferase (decarboxylating) (EC 2.3.1.179, 2.3.1.41), encoded by APHX01000032_1_13 or APHX01000032_1_16 or APHX01000032_1_18.
- NADP + HMA <-> H+ + NADPH + 3-oxotetradecanoyl-acp in the cytosol. (3R)-3-Hydroxytetradecanoyl-[acyl-carrier-protein]:NADP+ oxidoreductase (EC 1.1.1.100), encoded by APHX01000032_1_16.
- D-3-Hydroxyhexanoyl-[acp] <-> H2O + (2E)-Hexenoyl-[acp] in the cytosol. (3R)-3-Hydroxybutanoyl-[acyl-carrier-protein] hydro-lyase (EC 2.3.1.85, 2.3.1.86), encoded by APHX01000032_1_16.
- H+ + NADH + (2E)-Hexenoyl-[acp] -> NAD + Hexanoyl-ACP in the cytosol. Hexanoyl-[acyl-carrier protein]:malonyl-CoA C-acyltransferase(decarboxylating, oxoacyl- and enoyl-reducing) (EC 2.3.1.85, 2.3.1.86), no gene assigned.
- H+ + Hexanoyl-ACP + Malonyl-acyl-carrierprotein- -> CO2 + 3-oxooctanoyl-acp + ACP in the cytosol. hexanoyl-[acyl-carrier protein]:malonyl-[acyl-carrier-protein] C-acyltransferase (decarboxylating) (EC 2.3.1.179, 2.3.1.41), encoded by APHX01000032_1_13 or APHX01000032_1_16 or APHX01000032_1_18.
- NADP + (R)-3-Hydroxyoctanoyl-[acyl-carrier protein] <-> H+ + NADPH + 3-oxooctanoyl-acp in the cytosol. (3R)-3-Hydroxyoctanoyl-[acyl-carrier-protein]:NADP+ oxidoreductase (EC 1.1.1.100), encoded by APHX01000032_1_16.
- R-3-hydroxypalmitoyl-acyl-carrierprotein- <-> H2O + (2E)-Hexadecenoyl-[acp] in the cytosol. (3R)-3-Hydroxypalmitoyl-[acyl-carrier-protein] hydro-lyase (EC 2.3.1.85, 2.3.1.86), encoded by APHX01000032_1_16.
- H+ + NADH + (2E)-Hexadecenoyl-[acp] -> NAD + hexadecanoyl-acp in the cytosol. Hexadecanoyl-[acyl-carrier protein]:malonyl-CoA C-acyltransferase(decarboxylating, oxoacyl- and enoyl-reducing) (EC 2.3.1.85, 2.3.1.86), no gene assigned.
- (R)-3-Hydroxyoctanoyl-[acyl-carrier protein] -> H2O + (2E)-Octenoyl-[acp] in the cytosol. (3R)-3-Hydroxybutanoyl-[acyl-carrier-protein] hydro-lyase (EC 2.3.1.85, 2.3.1.86), encoded by APHX01000032_1_16.
- H+ + NADH + (2E)-Octenoyl-[acp] -> NAD + Octanoyl-ACP in the cytosol. Octanoyl-[acyl-carrier protein]:malonyl-CoA C-acyltransferase(decarboxylating, oxoacyl- and enoyl-reducing) (EC 2.3.1.85, 2.3.1.86), no gene assigned.
- H+ + Octanoyl-ACP + Malonyl-acyl-carrierprotein- -> CO2 + 3-oxodecanoyl-acp + ACP in the cytosol. Octanoyl-[acyl-carrier protein]:malonyl-[acyl-carrier-protein] C-acyltransferase (decarboxylating) (EC 2.3.1.179, 2.3.1.41), encoded by APHX01000032_1_13 or APHX01000032_1_16 or APHX01000032_1_18.
- H+ + NADPH + 3-oxodecanoyl-acp -> NADP + (R)-3-Hydroxydecanoyl-[acyl-carrier protein] in the cytosol. (3R)-3-Hydroxydecanoyl-[acyl-carrier-protein]:NADP+ oxidoreductase (EC 1.1.1.100), encoded by APHX01000032_1_16.
- (R)-3-Hydroxydecanoyl-[acyl-carrier protein] <-> H2O + (2E)-Decenoyl-[acp] in the cytosol. (3R)-3-Hydroxybutanoyl-[acyl-carrier-protein] hydro-lyase (EC 2.3.1.85, 2.3.1.86), encoded by APHX01000032_1_16.
- H+ + NADH + (2E)-Decenoyl-[acp] -> NAD + Decanoyl-ACP in the cytosol. Decanoyl-[acyl-carrier protein]:malonyl-CoA C-acyltransferase(decarboxylating, oxoacyl- and enoyl-reducing) (EC 2.3.1.85, 2.3.1.86), no gene assigned.
- H+ + Decanoyl-ACP + Malonyl-acyl-carrierprotein- -> CO2 + 3-oxododecanoyl-acp + ACP in the cytosol. Decanoyl-[acyl-carrier protein]:malonyl-[acyl-carrier-protein] C-acyltransferase (decarboxylating) (EC 2.3.1.179, 2.3.1.41), encoded by APHX01000032_1_13 or APHX01000032_1_16 or APHX01000032_1_18.
- NADP + D-3-Hydroxydodecanoyl-[acp] <-> H+ + NADPH + 3-oxododecanoyl-acp in the cytosol. (3R)-3-Hydroxydodecanoyl-[acyl-carrier-protein]:NADP+ oxidoreductase (EC 1.1.1.100), encoded by APHX01000032_1_16.
- HMA <-> H2O + (2E)-Tetradecenoyl-[acp] in the cytosol. (3R)-3-Hydroxypalmitoyl-[acyl-carrier-protein] hydro-lyase (EC 2.3.1.85, 2.3.1.86), encoded by APHX01000032_1_16.
- H+ + NADH + (2E)-Tetradecenoyl-[acp] -> NAD + Myristoyl-ACP in the cytosol. Tetradecanoyl-[acyl-carrier protein]:malonyl-CoA C-acyltransferase(decarboxylating, oxoacyl- and enoyl-reducing) (EC 2.3.1.85, 2.3.1.86), no gene assigned.
- H+ + Myristoyl-ACP + Malonyl-acyl-carrierprotein- -> CO2 + 3-oxohexadecanoyl-acp + ACP in the cytosol. Tetradecanoyl-[acyl-carrier protein]:malonyl-[acyl-carrier-protein] C-acyltransferase (decarboxylating) (EC 2.3.1.179, 2.3.1.41), encoded by APHX01000032_1_13 or APHX01000032_1_16 or APHX01000032_1_18.
- NADP + R-3-hydroxypalmitoyl-acyl-carrierprotein- <-> H+ + NADPH + 3-oxohexadecanoyl-acp in the cytosol. (3R)-3-Hydroxypalmitoyl-[acyl-carrier-protein]:NADP+ oxidoreductase (EC 1.1.1.100), encoded by APHX01000032_1_16.
- NADP + (R)-3-Hydroxybutanoyl-[acyl-carrier protein] <-> H+ + NADPH + Acetoacetyl-ACP in the cytosol. (3R)-3-Hydroxybutanoyl-[acyl-carrier protein]:NADP+ oxidoreductase (EC 1.1.1.100), encoded by APHX01000032_1_16.
- H+ + Malonyl-acyl-carrierprotein- + Acetyl-ACP -> CO2 + Acetoacetyl-ACP + ACP in the cytosol. Acyl-[acyl-carrier-protein]:malonyl-[acyl-carrier-protein] C-acyltransferase (decarboxylating) (EC 2.3.1.179, 2.3.1.41), encoded by APHX01000032_1_13 or APHX01000032_1_16 or APHX01000032_1_18.
- H+ + NADPH + 4-methyl-3-oxo-hexanoyl-ACP <-> NADP + 4-methyl-3-hydroxy-hexanoyl-ACP in the cytosol. 4-methyl-3-oxo-hexanoyl-ACP:NADP+ oxidoreductase (EC 1.1.1.100), encoded by APHX01000032_1_16.
- H+ + NADPH + 6-methyl-3-oxo-octanoyl-ACP <-> NADP + 6-methyl-3-hydroxy-octanoyl-ACP in the cytosol. 6-methyl-3-oxo-octanoyl-ACP:NADP+ oxidoreductase (EC 1.1.1.100), encoded by APHX01000032_1_16.
- H+ + NADPH + 8-methyl-3-oxo-decanoyl-ACP <-> NADP + 8-methyl-3-hydroxy-decanoyl-ACP in the cytosol. 8-methyl-3-oxo-decanoyl-ACP:NADP+ oxidoreductase (EC 1.1.1.100), encoded by APHX01000032_1_16.
- H+ + NADPH + 10-methyl-3-oxo-dodecanoyl-ACP <-> NADP + 10-methyl-3-hydroxy-dodecanoyl-ACP in the cytosol. 10-methyl-3-oxo-dodecanoyl-ACP:NADP+ oxidoreductase (EC 1.1.1.100), encoded by APHX01000032_1_16.
- H+ + NADPH + 12-methyl-3-oxo-tetra-decanoyl-ACP <-> NADP + 12-methyl-3-hydroxy-tetra-decanoyl-ACP in the cytosol. 12-methyl-3-oxo-tetra-decanoyl-ACP:NADP+ oxidoreductase (EC 1.1.1.100), encoded by APHX01000032_1_16.
- H+ + NADPH + 14-methyl-3-oxo-hexa-decanoyl-ACP <-> NADP + 14-methyl-3-hydroxy-hexa-decanoyl-ACP in the cytosol. 14-methyl-3-oxo-hexa-decanoyl-ACP:NADP+ oxidoreductase (EC 1.1.1.100), encoded by APHX01000032_1_16.
- H+ + NADPH + 5-methyl-3-oxo-hexanoyl-ACP <-> NADP + 5-methyl-3-hydroxy-hexanoyl-ACP in the cytosol. 5-methyl-3-oxo-hexanoyl-ACP:NADP+ oxidoreductase (EC 1.1.1.100), encoded by APHX01000032_1_16.
- H+ + NADPH + 7-methyl-3-oxo-octanoyl-ACP <-> NADP + 7-methyl-3-hydroxy-octanoyl-ACP in the cytosol. 7-methyl-3-oxo-octanoyl-ACP:NADP+ oxidoreductase (EC 1.1.1.100), encoded by APHX01000032_1_16.
- H+ + NADPH + 9-methyl-3-oxo-decanoyl-ACP <-> NADP + 9-methyl-3-hydroxy-decanoyl-ACP in the cytosol. 9-methyl-3-oxo-decanoyl-ACP:NADP+ oxidoreductase (EC 1.1.1.100), encoded by APHX01000032_1_16.
- H+ + NADPH + 11-methyl-3-oxo-dodecanoyl-ACP <-> NADP + 11-methyl-3-hydroxy-dodecanoyl-ACP in the cytosol. 11-methyl-3-oxo-dodecanoyl-ACP:NADP+ oxidoreductase (EC 1.1.1.100), encoded by APHX01000032_1_16.
- H+ + NADPH + 13-methyl-3-oxo-tetra-decanoyl-ACP <-> NADP + 13-methyl-3-hydroxy-tetra-decanoyl-ACP in the cytosol. 13-methyl-3-oxo-tetra-decanoyl-ACP:NADP+ oxidoreductase (EC 1.1.1.100), encoded by APHX01000032_1_16.
- H+ + NADPH + 15-methyl-3-oxo-hexa-decanoyl-ACP <-> NADP + 15-methyl-3-hydroxy-hexa-decanoyl-ACP in the cytosol. 15-methyl-3-oxo-hexa-decanoyl-ACP:NADP+ oxidoreductase (EC 1.1.1.100), encoded by APHX01000032_1_16.
- H+ + NADPH + 4-methyl-3-oxo-pentanoyl-ACP <-> NADP + 4-methyl-3-hydroxy-pentanoyl-ACP in the cytosol. 4-methyl-3-oxo-pentanoyl-ACP:NADP+ oxidoreductase (EC 1.1.1.100), encoded by APHX01000032_1_16.
- H+ + NADPH + 6-methyl-3-oxo-heptanoyl-ACP <-> NADP + 6-methyl-3-hydroxy-heptanoyl-ACP in the cytosol. 6-methyl-3-oxo-heptanoyl-ACP:NADP+ oxidoreductase (EC 1.1.1.100), encoded by APHX01000032_1_16.
- H+ + NADPH + 8-methyl-3-oxo-nonanoyl-ACP <-> NADP + 8-methyl-3-hydroxy-nonanoyl-ACP in the cytosol. 8-methyl-3-oxo-nonanoyl-ACP:NADP+ oxidoreductase (EC 1.1.1.100), encoded by APHX01000032_1_16.
- H+ + NADPH + 10-methyl-3-oxo-undecanoyl-ACP <-> NADP + 10-methyl-3-hydroxy-undecanoyl-ACP in the cytosol. 10-methyl-3-oxo-undecanoyl-ACP:NADP+ oxidoreductase (EC 1.1.1.100), encoded by APHX01000032_1_16.
- H+ + NADPH + 12-methyl-3-oxo-tridecanoyl-ACP <-> NADP + 12-methyl-3-hydroxy-tridecanoyl-ACP in the cytosol. 12-methyl-3-oxo-tridecanoyl-ACP:NADP+ oxidoreductase (EC 1.1.1.100), encoded by APHX01000032_1_16.
- H+ + NADPH + 14-methyl-3-oxo-pentadecanoyl-ACP <-> NADP + 14-methyl-3-hydroxy-pentadecanoyl-ACP in the cytosol. 14-methyl-3-oxo-pentadecanoyl-ACP:NADP+ oxidoreductase (EC 1.1.1.100), encoded by APHX01000032_1_16.
- H+ + NADPH + 3-Oxooctodecanoyl-ACP <-> NADP + 3-Hydroxyoctodecanoyl-ACP in the cytosol. 3-Hydroxyoctodecanoyl-ACP:NADP+ oxidoreductase (EC 1.1.1.100), encoded by APHX01000032_1_16.
- H+ + Malonyl-acyl-carrierprotein- + cis-dec-3-enoyl-[acyl-carrier protein] -> CO2 + ACP + 3-oxo-cis-dodec-5-enoyl-[acyl-carrier protein] in the cytosol. 3-oxoacyl-[acyl-carrier-protein] synthase (n-C12:1) (EC 2.3.1.179, 2.3.1.41), encoded by APHX01000032_1_13.
- H+ + NADPH + 3-oxo-cis-dodec-5-enoyl-[acyl-carrier protein] <-> NADP + (R)-3-hydroxy-cis-dodec-5-enoyl-[acyl-carrier protein] in the cytosol. 3-oxoacyl-[acyl-carrier-protein] reductase (n-C12:1) (EC 1.1.1.100), encoded by APHX01000032_1_16.
- H+ + Malonyl-acyl-carrierprotein- + cis-dodec-5-enoyl-[acyl-carrier protein] -> CO2 + ACP + 3-oxo-cis-myristol-7-eoyl-[acyl-carrier protein] in the cytosol. 3-oxoacyl-[acyl-carrier-protein] synthase (n-C14:1) (EC 2.3.1.179, 2.3.1.41), encoded by APHX01000032_1_13.
- H+ + NADPH + 3-oxo-cis-myristol-7-eoyl-[acyl-carrier protein] <-> NADP + (R)-3-hydroxy-cis-myristol-7-eoyl-[acyl-carrier protein] in the cytosol. 3-oxoacyl-[acyl-carrier-protein] reductase (n-C14:1) (EC 1.1.1.100), encoded by APHX01000032_1_16.
- H+ + Malonyl-acyl-carrierprotein- + Tetradecenoyl-ACP -> CO2 + ACP + 3-oxo-cis-palm-9-eoyl-[acyl-carrier protein] in the cytosol. 3-oxoacyl-[acyl-carrier-protein] synthase (n-C16:1) (EC 2.3.1.179, 2.3.1.41), encoded by APHX01000032_1_13.
- H+ + NADPH + 3-oxo-cis-palm-9-eoyl-[acyl-carrier protein] <-> NADP + (R)-3-hydroxy-cis-palm-9-eoyl-[acyl-carrier protein] in the cytosol. 3-oxoacyl-[acyl-carrier-protein] reductase (n-C16:1) (EC 1.1.1.100), encoded by APHX01000032_1_16.
- H+ + Malonyl-acyl-carrierprotein- + Palmitoyl-ACP -> CO2 + ACP + 3-Oxooctadecanoyl-[acyl-carrier protein] in the cytosol. 3-oxoacyl-[acyl-carrier-protein] synthase (n-C18:0) (EC 2.3.1.179, 2.3.1.41), encoded by APHX01000032_1_13.
- H+ + NADPH + 3-Oxooctadecanoyl-[acyl-carrier protein] <-> NADP + R-3-Hydroxyoctadecanoyl-acyl-carrierprotein- in the cytosol. 3-oxoacyl-[acyl-carrier-protein] reductase (n-C18:0) (EC 1.1.1.100), encoded by APHX01000032_1_16.
- H+ + Malonyl-acyl-carrierprotein- + Hexadecenoyl-ACP -> CO2 + ACP + 3-oxo-cis-vacc-11-enoyl-[acyl-carrier protein] in the cytosol. 3-oxoacyl-[acyl-carrier-protein] synthase (n-C18:1) (EC 2.3.1.179, 2.3.1.41), encoded by APHX01000032_1_13.
- H+ + NADPH + 3-oxo-cis-vacc-11-enoyl-[acyl-carrier protein] <-> NADP + (R)-3-hydroxy-cis-vacc-11-enoyl-[acyl-carrier protein] in the cytosol. 3-oxoacyl-[acyl-carrier-protein] reductase (n-C18:1) (EC 1.1.1.100), encoded by APHX01000032_1_16.
- 12 H+ + 8 NADPH + 4 Malonyl-acyl-carrierprotein- + Iso-C6:0 ACP -> 4 H2O + 4 CO2 + 8 NADP + 4 ACP + Iso-C14:0 ACP in the cytosol. b-ketoacyl synthetase (Iso-C14:0) (EC 2.3.1.179, 2.3.1.41), encoded by APHX01000032_1_13.
- 12 H+ + 8 NADPH + 4 Malonyl-acyl-carrierprotein- + Iso-C7:0 ACP -> 4 H2O + 4 CO2 + 8 NADP + 4 ACP + iso-C15:0 ACP in the cytosol. b-ketoacyl synthetase (Iso-C15:0) (EC 2.3.1.179, 2.3.1.41), encoded by APHX01000032_1_13.
- 15 H+ + 10 NADPH + 5 Malonyl-acyl-carrierprotein- + Fatty Acid (n-C5:0 ACP) -> 5 H2O + 5 CO2 + 10 NADP + 5 ACP + pentadecanoyl-ACP (n-C15:0ACP) in the cytosol. b-ketoacyl synthetase (C15:0) (EC 2.3.1.179, 2.3.1.41), encoded by APHX01000032_1_13.
- 15 H+ + 10 NADPH + 5 Malonyl-acyl-carrierprotein- + Iso-C6:0 ACP -> 5 H2O + 5 CO2 + 10 NADP + 5 ACP + Iso-C16:0 ACP in the cytosol. b-ketoacyl synthetase (Iso-C16:0) (EC 2.3.1.179, 2.3.1.41), encoded by APHX01000032_1_13.
- 18 H+ + 12 NADPH + 6 Malonyl-acyl-carrierprotein- + Fatty Acid (n-C5:0 ACP) -> 6 H2O + 6 CO2 + 12 NADP + 6 ACP + heptadecanoyl-ACP (n-C17:0ACP) in the cytosol. b-ketoacyl synthetase (C17:0) (EC 2.3.1.179, 2.3.1.41), encoded by APHX01000032_1_13.

Genes: APHX01000032_1_16, APHX01000032_1_13, APHX01000032_1_18